One subsystem of Model Exported from COBRA Toolbox (duartetorreserick/Genome-scale_metabolic_reconstruction), a genome-scale metabolic model of an organism or community that the file does not name: 22 reactions and 48 genes.
The model file names no subsystems; reactions are grouped by the subsystem or pathway that their identifiers have in BiGG, VMH, KEGG or MetaCyc, so a group may be only a fragment of its pathway.

1. GTP 7,8-8,9-dihydrolase, EC 3.5.4.16
   H2O + GTP -> H+ + 7,8-dihydroneopterin 3'-triphosphate + formate  (cytosol)
   Genes: G_PHVUL.010G022900 [PHVUL.010G022900] or G_PHVUL.008G132600 [PHVUL.008G132600]
   Rhea 17473; KEGG R00424

2. Dihydroneopterin triphosphate pyrophosphatase, EC 3.6.1.67
   H2O + 7,8-dihydroneopterin 3'-triphosphate -> H+ + diphosphate + 7,8-dihydroneopterin 3'-phosphate  (cytosol)
   Genes: G_PHVUL.003G024900 [PHVUL.003G024900]
   Rhea 25303; KEGG R04638

3. Dihydroneopterin monophosphate dephosphorylase, EC 3.6.1.-
   H2O + 7,8-dihydroneopterin 3'-phosphate -> phosphate + 7,8-dihydroneopterin  (cytosol)
   Rhea 25306; KEGG R04621

4. 2-Amino-4-hydroxy-6-(D-erythro-1,2,3-trihydroxypropyl)-7,8-, EC 4.1.2.25
   7,8-dihydroneopterin -> glycolaldehyde + 6-(hydroxymethyl)-7,8-dihydropterin  (cytosol)
   Genes: G_PHVUL.001G204200 [PHVUL.001G204200] or G_PHVUL.001G197300 [PHVUL.001G197300]
   Rhea 10541; KEGG R03504

5. ATP:2-amino-4-hydroxy-6-hydroxymethyl-7,8-dihydropteridine, EC 2.7.6.3
   ATP + 6-(hydroxymethyl)-7,8-dihydropterin -> H+ + AMP + (7,8-dihydropterin-6-yl)methyl diphosphate  (cytosol)
   Genes: G_PHVUL.007G262101 [PHVUL.007G262101] or G_PHVUL.001G131450 [PHVUL.001G131450]
   Rhea 11413; KEGG R03503

6. 2-Amino-4-hydroxy-6-hydroxymethyl-7,8-dihydropteridine-, EC 2.5.1.15
   4-aminobenzoate + (7,8-dihydropterin-6-yl)methyl diphosphate -> diphosphate + 7,8-dihydropteroate  (cytosol)
   Genes: G_PHVUL.007G262101 [PHVUL.007G262101] or G_PHVUL.001G131450 [PHVUL.001G131450]
   Rhea 19950; KEGG R03067

7. 7,8-dihydropteroate:L-glutamate ligase (ADP-forming), EC 6.3.2.12
   ATP + L-glutamate + 7,8-dihydropteroate -> H+ + ADP + phosphate + 7,8-dihydrofolate monoglutamate  (cytosol)
   Genes: G_PHVUL.001G060700 [PHVUL.001G060700]
   Rhea 23585; KEGG R02237

8. Shikimate:NADP+ 5-oxidoreductase, EC 1.1.1.25
   H+ + NADPH + 3-dehydroshikimate -> NADP+ + shikimate  (cytosol)
   Genes: G_PHVUL.003G035000 [PHVUL.003G035000] or G_PHVUL.007G183800 [PHVUL.007G183800] or G_PHVUL.006G096400 [PHVUL.006G096400] or G_PHVUL.002G227400 [PHVUL.002G227400]
   Rhea 17739; KEGG R02413

9. ATP:shikimate 3-phosphotransferase, EC 2.7.1.71
   ATP + shikimate -> H+ + ADP + shikimate 3-phosphate  (cytosol)
   Genes: G_PHVUL.002G264800 [PHVUL.002G264800]
   Rhea 13124; KEGG R02412

10. Phosphoenolpyruvate:D-erythrose-4-phosphate, EC 2.5.1.54
   H2O + D-erythrose 4-phosphate + phosphoenolpyruvate -> phosphate + 3-deoxy-D-arabino-heptulosonate 7-phosphate  (cytosol)
   Genes: G_PHVUL.009G032300 [PHVUL.009G032300] or G_PHVUL.008G176200 [PHVUL.008G176200] or G_PHVUL.006G205200 [PHVUL.006G205200]
   Rhea 14720; KEGG R01826

11. 5-O-(1-Carboxyvinyl)-3-phosphoshikimate phosphate-lyase, EC 4.2.3.5
   5-enolpyruvoyl-shikimate 3-phosphate -> phosphate + chorismate  (cytosol)
   Genes: G_PHVUL.007G094200 [PHVUL.007G094200]
   Rhea 21021; KEGG R01714

12. chorismate:L-glutamine aminotransferase, EC 2.6.1.85
   L-glutamine + chorismate -> 4-amino-4-deoxychorismate + L-glutamate  (cytosol)
   Genes: G_PHVUL.007G094100 [PHVUL.007G094100]
   Rhea 11675; KEGG R01716

13. L-Tyrosine:2-oxoglutarate aminotransferase, EC 2.6.1.27, 2.6.1.5, 2.6.1.57
   L-tyrosine + 2-oxoglutarate <-> L-glutamate + 3-(4-hydroxyphenyl)pyruvate  (cytosol)
   Genes: G_PHVUL.005G101300 [PHVUL.005G101300] or G_PHVUL.005G173300 [PHVUL.005G173300] or G_PHVUL.011G157500 [PHVUL.011G157500] or G_PHVUL.004G126400 [PHVUL.004G126400] or G_PHVUL.002G059200 [PHVUL.002G059200]
   Rhea 15096; KEGG R00734

14. 4-amino-4-deoxychorismate pyruvate-lyase, EC 4.1.3.38
   4-amino-4-deoxychorismate -> H+ + 4-aminobenzoate + pyruvate  (cytosol)
   Genes: G_PHVUL.005G074400 [PHVUL.005G074400] or G_PHVUL.007G056900 [PHVUL.007G056900] or G_PHVUL.001G063600 [PHVUL.001G063600]
   Rhea 16204; KEGG R05553

15. Chorismate pyruvate-lyase (amino-accepting), EC 4.1.3.27
   L-glutamine + chorismate -> H+ + pyruvate + L-glutamate + anthranilate  (cytosol)
   Genes: G_PHVUL.003G014300 [PHVUL.003G014300] or G_PHVUL.007G014800 [PHVUL.007G014800] or G_PHVUL.001G241600 [PHVUL.001G241600] or G_PHVUL.001G241700 [PHVUL.001G241700]
   Rhea 21735; KEGG R00986

16. N-(5-Phospho-D-ribosyl)anthranilate:pyrophosphate, EC 2.4.2.18
   5-phospho-alpha-D-ribose 1-diphosphate + anthranilate -> diphosphate + N-(5-phosphoribosyl)-anthranilate  (cytosol)
   Genes: G_PHVUL.003G063900 [PHVUL.003G063900] or G_PHVUL.009G177200 [PHVUL.009G177200]
   Rhea 11771; KEGG R01073

17. N-(5-Phospho-beta-D-ribosyl)anthranilate ketol-isomerase, EC 5.3.1.24
   N-(5-phosphoribosyl)-anthranilate -> 1-(2-carboxyphenylamino)-1-deoxy-D-ribulose 5-phosphate  (cytosol)
   Genes: G_PHVUL.001G244100 [PHVUL.001G244100]
   Rhea 21541; KEGG R03509

18. 1-(2-Carboxyphenylamino)-1-deoxy-D-ribulose-5-phosphate, EC 4.1.1.48
   H+ + 1-(2-carboxyphenylamino)-1-deoxy-D-ribulose 5-phosphate -> H2O + CO2 + (1S,2R)-1-C-(indol-3-yl)glycerol 3-phosphate  (cytosol)
   Genes: G_PHVUL.008G218200 [PHVUL.008G218200]
   Rhea 23477; KEGG R03508

19. (1S,2R)-1-C-(indol-3-yl)glycerol 3-phosphate, EC 4.1.2.8
   (1S,2R)-1-C-(indol-3-yl)glycerol 3-phosphate -> D-glyceraldehyde 3-phosphate + indole  (cytosol)
   Genes: G_PHVUL.004G048300 [PHVUL.004G048300] or G_PHVUL.001G156200 [PHVUL.001G156200] or G_PHVUL.006G040500 [PHVUL.006G040500] or G_PHVUL.006G037600 [PHVUL.006G037600] or G_PHVUL.002G048100 [PHVUL.002G048100]
   Rhea 14084; KEGG R02340

20. L-Serine hydro-lyase (adding indoleglycerol-phosphate), EC 4.2.1.122
   L-serine + indole -> H2O + L-tryptophan  (cytosol)
   Genes: G_PHVUL.004G048300 [PHVUL.004G048300] or G_PHVUL.001G156200 [PHVUL.001G156200] or G_PHVUL.006G040500 [PHVUL.006G040500] or G_PHVUL.006G037600 [PHVUL.006G037600] or G_PHVUL.002G048100 [PHVUL.002G048100]
   Rhea 26435; KEGG R00674

21. Chorismate pyruvatemutase, EC 5.4.99.5
   chorismate -> prephenate  (cytosol)
   Genes: G_PHVUL.009G087200 [PHVUL.009G087200] or G_PHVUL.004G032900 [PHVUL.004G032900] or G_PHVUL.001G041900 [PHVUL.001G041900] or G_PHVUL.002G090000 [PHVUL.002G090000]
   Rhea 13900; KEGG R01715

22. Prephenate hydro-lyase (decarboxylating), EC 4.2.1.51
   H+ + prephenate -> H2O + CO2 + 3-phenyl-2-oxopropanoate  (cytosol)
   Genes: G_PHVUL.003G079600 [PHVUL.003G079600] or G_PHVUL.005G115600 [PHVUL.005G115600] or G_PHVUL.011G071800 [PHVUL.011G071800] or G_PHVUL.006G149600 [PHVUL.006G149600] or G_PHVUL.006G149500 [PHVUL.006G149500]
   Rhea 21651; KEGG R01373

Subsystem: superpathway of chorismate metabolism